One subsystem of blankName (saracardoso/Metabolic_Models), a genome-scale metabolic model of Homo sapiens: 87 reactions and 108 genes.

1. MAR07654, EC 2.7.4.21
   5-pp-inspP5 + H2O → H+ + myo-inositol-hexakisphosphate + Pi  (nucleus)
   Genes: IP6K2 or PPIP5K2 or IP6K3 or PPIP5K1 or IP6K1 Closed in the default model.

2. MAR08800, EC 2.7.1.151
   1D-myo-inositol-1,3,4,6-tetrakisphosphate + ATP → 1D-myo-inositol-1,3,4,5,6-pentakisphosphate + ADP + H+  (nucleus)
   Genes: IPMK Closed in the default model.

3. MAR08836, EC 2.7.4.21
   1D-myo-inositol-bisdiphosphate-tetrakisphosphate + 2 H2O → 1D-myo-inositol-1,3,4,5,6-pentakisphosphate + H+ + Pi + PPi  (nucleus)
   Genes: IP6K2 or PPIP5K2 or IP6K3 or PPIP5K1 or IP6K1 Closed in the default model.

4. MAR00663, EC 3.1.4.11
   H2O + PI pool → 1,2-diacylglycerol-LD-PI pool + H+ + inositol-1-phosphate  (cytosol)
   Genes: PLCB4 or PLCH1 or PLCD4 or PLCL1 or PLCG1 or PLCB2 or PLCE1 or PLCZ1 or PLCH2 or PLCB3 or PLCL2 or PLCD3 or PLCB1 or PLCD1 or PLCG2 or PLCXD2
   Evidence: PMID 11509606, 7356635 Closed in the default model.

5. MAR04308, EC 5.5.1.4
   inositol-1-phosphate → glucose-6-phosphate  (cytosol)
   Genes: ISYNA1
   Evidence: PMID 12941308

6. MAR06572, EC 5.5.1.4
   glucose-6-phosphate → 1D-myo-inositol-3-phosphate  (cytosol)
   Genes: ISYNA1

7. MAR06571, EC 3.1.3.25
   1D-myo-inositol-3-phosphate + H2O → inositol + Pi  (cytosol)
   Genes: BPNT2 or IMPA1 or IMPA2

8. MAR06539, EC 1.13.99.1
   inositol + O2 → glucuronate + H+ + H2O  (cytosol)
   Genes: MIOX
   Evidence: PMID 15504367, 2226462, 6822903

9. MAR06540, EC 3.1.3.25
   H2O + inositol-1-phosphate → inositol + Pi  (cytosol)
   Genes: BPNT2 or IMPA1 or IMPA2
   Evidence: PMID 1319157, 2829849, 2906139, 2999094 Closed in the default model.

10. MAR06542, EC 2.7.1.137
   ATP + PI pool → 1-phosphatidyl-1D-myo-inositol-3-phosphate + ADP + H+  (cytosol)
   Genes: PIK3C3

11. MAR06543, EC 3.1.3.64
   1-phosphatidyl-1D-myo-inositol-3-phosphate + H2O → PI pool + Pi  (cytosol)
   Genes: MTMR12 or MTM1
   Evidence: PMID 7556092

12. MAR06546, EC 2.7.1.67
   ATP + PI pool → 1-phosphatidyl-1D-myo-inositol-4-phosphate + ADP + H+  (cytosol)
   Genes: PI4K2B or PI4KB or PI4K2A or PI4KA
   Evidence: PMID 7556092

13. MAR06547, EC 3.1.3.-
   1-phosphatidyl-1D-myo-inositol-4-phosphate + H2O → PI pool + Pi  (cytosol)
   Genes: MTMR7 or PHPT1 or MTMR1 or MTMR2 or MTMR8 or TNS2 or NT5DC3 or FIG4 or PLPPR5 or NT5C or SGPP1 or CTDSPL2 or PTPRQ or MTMR6 or DUSP11 or PTPDC1 or PLPP7 or SGPP2 or MTMR14 or INPPL1 or PMPCA or INPP5F or NT5M or PLPP6 or SACM1L or MDP1
   Evidence: PMID 7556092 Closed in the default model.

14. MAR06579, EC 2.7.1.68
   ATP + PI pool → 1-phosphatidyl-1D-myo-inositol-5-phosphate + ADP + H+  (cytosol)
   Genes: PIP5K1B or PIP5K1A or PIP5KL1 or PIP5K1C
   Evidence: PMID 9211928, 10231032, 11493657, 10358929

15. MAR06554, EC 2.7.1.149
   1-phosphatidyl-1D-myo-inositol-5-phosphate + ATP → ADP + H+ + phosphatidylinositol-4,5-bisphosphate  (cytosol)
   Genes: PIP4K2A or PIP4K2C or PIP4K2B
   Evidence: PMID 9356448, 7567999, 11756679, 9295334, 7567999, 11756679, 9356448, 7556092

16. MAR06552, EC 3.1.3.36
   H2O + phosphatidylinositol-4,5-bisphosphate → 1-phosphatidyl-1D-myo-inositol-4-phosphate + Pi  (cytosol)
   Genes: SYNJ2 or OCRL or INPP5E or SYNJ1 or INPP5B Closed in the default model.

17. MAR06548, EC 2.7.1.154
   1-phosphatidyl-1D-myo-inositol-4-phosphate + ATP → 1-phosphatidyl-1D-myo-inositol-3,4-bisphosphate + ADP + H+  (cytosol)
   Genes: (PIK3C2A and PIK3C2B) or PIK3C2G or PIK3R5

18. MAR06549, EC 3.1.3.66
   1-phosphatidyl-1D-myo-inositol-3,4-bisphosphate + H2O → 1-phosphatidyl-1D-myo-inositol-3-phosphate + Pi  (cytosol)
   Genes: INPP4A or INPP4B

19. MAR06544, EC 2.7.1.150
   1-phosphatidyl-1D-myo-inositol-3-phosphate + ATP → 1-phosphatidyl-myo-inositol-3,5-bisphosphate + ADP + H+  (cytosol)
   Genes: PIKFYVE
   Evidence: PMID 9211928, 10231032, 11493657, 10358929

20. MAR06545, EC 3.1.3.-
   1-phosphatidyl-myo-inositol-3,5-bisphosphate + H2O → 1-phosphatidyl-1D-myo-inositol-3-phosphate + Pi  (cytosol)
   Genes: MTMR7 or PHPT1 or MTMR1 or MTMR2 or MTMR8 or TNS2 or NT5DC3 or FIG4 or PLPPR5 or NT5C or SGPP1 or CTDSPL2 or PTPRQ or MTMR6 or DUSP11 or PTPDC1 or PLPP7 or SGPP2 or MTMR14 or INPPL1 or PMPCA or INPP5F or ASB12 or NT5M or PLPP6 or SACM1L or MDP1

21. MAR08813, EC 2.7.1.68
   1-phosphatidyl-1D-myo-inositol-3-phosphate + ATP → 1-phosphatidyl-1D-myo-inositol-3,4-bisphosphate + ADP + H+  (cytosol)
   Genes: PIP5K1B or PIP5K1A or PIP5KL1 or PIP5K1C Closed in the default model.

22. MAR06550, EC 3.1.3.67
   1-phosphatidyl-1D-myo-inositol-3,4-bisphosphate + H2O → 1-phosphatidyl-1D-myo-inositol-4-phosphate + Pi  (cytosol)
   Genes: TPTE2 or PTEN

23. MAR06551, EC 2.7.1.68
   1-phosphatidyl-1D-myo-inositol-4-phosphate + ATP → ADP + H+ + phosphatidylinositol-4,5-bisphosphate  (cytosol)
   Genes: PIP5K1B or PIP5K1A or PIP5KL1 or PIP5K1C Closed in the default model.

24. MAR06553, EC 3.1.3.78
   H2O + phosphatidylinositol-4,5-bisphosphate → 1-phosphatidyl-1D-myo-inositol-5-phosphate + Pi  (cytosol)
   Genes: PIP4P2 or PIP4P1 Closed in the default model.

25. MAR06583, EC 3.1.3.67
   1-phosphatidyl-1D-myo-inositol-5-phosphate + H2O → PI pool + Pi  (cytosol)
   Genes: TPTE2 or PTEN
   Evidence: PMID 7556092, 9367831

26. MAR06587, EC 2.7.1.137
   1-phosphatidyl-1D-myo-inositol-5-phosphate + ATP → 1-phosphatidyl-myo-inositol-3,5-bisphosphate + ADP + H+  (cytosol)
   Genes: PIK3C3
   Evidence: PMID 9211928, 9043658, 11493657, 10358929

27. MAR08824, EC 2.7.1.137
   1-phosphatidyl-1D-myo-inositol-5-phosphate + ATP → ADP + H+ + phosphatidylinositol-3,5-bisphosphate  (cytosol)
   Genes: PIK3C3

28. MAR06591, EC 3.1.3.-
   H2O + phosphatidylinositol-3,5-bisphosphate → 1-phosphatidyl-1D-myo-inositol-5-phosphate + Pi  (cytosol)
   Genes: MTMR7 or PHPT1 or MTMR1 or MTMR2 or MTMR8 or TNS2 or NT5DC3 or FIG4 or PLPPR5 or NT5C or SGPP1 or CTDSPL2 or PTPRQ or MTMR6 or DUSP11 or PTPDC1 or PLPP7 or SGPP2 or MTMR14 or INPPL1 or PMPCA or INPP5F or NT5M or PLPP6 or SACM1L or MDP1
   Evidence: PMID 7556092 Closed in the default model.

29. MAR06595, EC 2.7.1.68
   ATP + phosphatidylinositol-3,5-bisphosphate → ADP + H+ + phosphatidylinositol-3,4,5-trisphosphate  (cytosol)
   Genes: PIP5K1B or PIP5K1A or PIP5KL1 or PIP5K1C
   Evidence: PMID 9211928, 10231032, 11493657, 10358929

30. MAR06556, EC 3.1.3.67
   H2O + phosphatidylinositol-3,4,5-trisphosphate → phosphatidylinositol-4,5-bisphosphate + Pi  (cytosol)
   Genes: TPTE2 or PTEN

31. MAR06555, EC 2.7.1.153
   ATP + phosphatidylinositol-4,5-bisphosphate → ADP + H+ + phosphatidylinositol-3,4,5-trisphosphate  (cytosol)
   Genes: (PIK3CA and PIK3R1) or PIK3CB or PIK3R2 or PIK3CG or PIK3R3 or HCST or PIK3R5 or PIK3CD or PIK3R6 Closed in the default model.

32. MAR06557, EC 3.1.3.-
   H2O + phosphatidylinositol-3,4,5-trisphosphate → 1-phosphatidyl-1D-myo-inositol-3,4-bisphosphate + Pi  (cytosol)
   Genes: MTMR7 or PHPT1 or MTMR1 or MTMR2 or MTMR8 or TNS2 or NT5DC3 or FIG4 or PLPPR5 or NT5C or SGPP1 or CTDSPL2 or PTPRQ or MTMR6 or DUSP11 or PTPDC1 or PLPP7 or SGPP2 or MTMR14 or INPPL1 or PMPCA or INPP5F or ASB12 or NT5M or PLPP6 or SACM1L or MDP1
   Evidence: PMID 7556092 Closed in the default model.

33. MAR06592, EC 2.7.1.68
   1-phosphatidyl-1D-myo-inositol-3,4-bisphosphate + ATP → ADP + H+ + phosphatidylinositol-3,4,5-trisphosphate  (cytosol)
   Genes: PIP5K1B or PIP5K1A or PIP5KL1 or PIP5K1C
   Evidence: PMID 9211928, 10231032, 11493657, 10358929 Closed in the default model.

34. MAR06558, EC 3.1.3.67
   H2O + phosphatidylinositol-3,4,5-trisphosphate → phosphatidylinositol-3,5-bisphosphate + Pi  (cytosol)
   Genes: TPTE2 or PTEN
   Evidence: PMID 7556092

35. MAR06559, EC 3.1.4.11
   H2O + phosphatidylinositol-4,5-bisphosphate → 1,2-diacylglycerol-LD-PI pool + D-myo-inositol-1,4,5-trisphosphate + H+  (cytosol)
   Genes: PLCB4 or PLCH1 or PLCD4 or PLCL1 or PLCG1 or PLCB2 or PLCE1 or PLCZ1 or PLCH2 or PLCB3 or PLCL2 or PLCD3 or PLCB1 or PLCD1 or PLCG2 or PLCXD2

36. MAR06560, EC 3.1.3.56
   D-myo-inositol-1,4,5-trisphosphate + H2O → 1D-myo-inositol-1,4-bisphosphate + Pi  (cytosol)
   Genes: INPP5A or INPP5K or INPP5J Closed in the default model.

37. MAR06561, EC 3.1.3.57
   1D-myo-inositol-1,4-bisphosphate + H2O → 1D-myo-inositol-4-phosphate + Pi  (cytosol)
   Genes: INPP1

38. MAR06562, EC 3.1.3.25
   1D-myo-inositol-4-phosphate + H2O → inositol + Pi  (cytosol)
   Genes: BPNT2 or IMPA1 or IMPA2

39. MAR08806
   1D-myo-inositol-1,4-bisphosphate + H2O → inositol-1-phosphate + Pi  (cytosol) Closed in the default model.

40. MAR06563, EC 2.7.1.127
   ATP + D-myo-inositol-1,4,5-trisphosphate → 1D-myo-inositol-1,3,4,5-tetrakisphosphate + ADP + H+  (cytosol)
   Genes: ITPKC or ITPKA or ITPKB

41. MAR06564, EC 3.1.3.62
   1D-myo-inositol-1,3,4,5-tetrakisphosphate + H2O → D-myo-inositol-1,4,5-trisphosphate + Pi  (cytosol)
   Genes: MINPP1

42. MAR06573, EC 2.7.1.151
   ATP + D-myo-inositol-1,4,5-trisphosphate → 1D-myo-inositol-1,4,5,6-tetrakisphosphate + ADP + H+  (cytosol)
   Genes: IPMK Closed in the default model.

43. MAR06574, EC 2.7.1.151
   1D-myo-inositol-1,4,5,6-tetrakisphosphate + ATP → 1D-myo-inositol-1,3,4,5,6-pentakisphosphate + ADP + H+  (cytosol)
   Genes: IPMK Closed in the default model.

44. MAR06576, EC 2.7.1.158
   1D-myo-inositol-1,3,4,5,6-pentakisphosphate + ATP → ADP + H+ + myo-inositol-hexakisphosphate  (cytosol)
   Genes: IPPK Closed in the default model.

45. MAR07652, EC 2.7.4.21
   ATP + myo-inositol-hexakisphosphate → 5-pp-inspP5 + ADP  (cytosol)
   Genes: IP6K2 or PPIP5K2 or IP6K3 or PPIP5K1 or IP6K1 Closed in the default model.

46. MAR07655, EC 3.6.1.52
   5-pp-inspP5 + H2O → H+ + myo-inositol-hexakisphosphate + Pi  (cytosol)
   Genes: NUDT10 or NUDT4 or NUDT11 or NUDT3 Closed in the default model.

47. MAR07656, EC 2.7.4.24
   5-pp-inspP5 + ATP → 1D-myo-inositol-bisdiphosphate-tetrakisphosphate + ADP  (cytosol)
   Genes: PPIP5K2 or PPIP5K1 Closed in the default model.

48. MAR08835, EC 2.7.4.21
   1D-myo-inositol-bisdiphosphate-tetrakisphosphate + 2 H2O → 1D-myo-inositol-1,3,4,5,6-pentakisphosphate + H+ + Pi + PPi  (cytosol)
   Genes: IP6K2 or PPIP5K2 or IP6K3 or PPIP5K1 or IP6K1 Closed in the default model.

49. MAR10067
   1D-myo-inositol-1,3,4,5,6-pentakisphosphate + H2O → 1D-myo-inositol-1,4,5,6-tetrakisphosphate + Pi  (cytosol)
   Genes: IPMK

50. MAR10068
   1D-myo-inositol-1,4,5,6-tetrakisphosphate + H2O → D-myo-inositol-1,4,5-trisphosphate + Pi  (cytosol)

51. MAR06565, EC 3.1.3.56, 3.1.3.86
   1D-myo-inositol-1,3,4,5-tetrakisphosphate + H2O → 1D-myo-inositol-1,3,4-trisphosphate + Pi  (cytosol)
   Genes: INPP5A or INPP5K or INPP5D or INPP5J

52. MAR06566, EC 2.7.1.159
   1D-myo-inositol-1,3,4-trisphosphate + ATP → 1D-myo-inositol-1,3,4,5-tetrakisphosphate + ADP + H+  (cytosol)
   Genes: ITPK1

53. MAR06567, EC 2.7.1.159
   1D-myo-inositol-1,3,4-trisphosphate + ATP → 1D-myo-inositol-1,3,4,6-tetrakisphosphate + ADP + H+  (cytosol)
   Genes: ITPK1

54. MAR06568, EC 2.7.1.140
   1D-myo-inositol-1,3,4,6-tetrakisphosphate + ATP → 1D-myo-inositol-1,3,4,5,6-pentakisphosphate + ADP + H+  (cytosol)
   Genes: IPMK

55. MAR06569, EC 3.1.3.57
   1D-myo-inositol-1,3,4-trisphosphate + H2O → 1D-myo-inositol-3,4-bisphosphate + Pi  (cytosol)
   Genes: INPP1

56. MAR06570, EC 3.1.3.66
   1D-myo-inositol-3,4-bisphosphate + H2O → 1D-myo-inositol-3-phosphate + Pi  (cytosol)
   Genes: INPP4A or INPP4B

57. MAR08801
   1D-myo-inositol-1,3,4-trisphosphate + H2O → inositol-1,3-bisphosphate + Pi  (cytosol)

58. MAR08802
   H2O + inositol-1,3-bisphosphate → inositol-1-phosphate + Pi  (cytosol)
   Genes: MTM1

59. MAR08822, EC 3.1.4.11
   1-phosphatidyl-1D-myo-inositol-4-phosphate + H2O → 1,2-diacylglycerol-LD-PI pool + 1D-myo-inositol-1,4-bisphosphate + H+  (cytosol)
   Genes: PLCB4 or PLCH1 or PLCD4 or PLCL1 or PLCG1 or PLCB2 or PLCE1 or PLCZ1 or PLCH2 or PLCB3 or PLCL2 or PLCD3 or PLCB1 or PLCD1 or PLCG2 or PLCXD2 Closed in the default model.

60. MAR08815, EC 2.7.1.68
   1-phosphatidyl-1D-myo-inositol-3-phosphate + ATP → ADP + H+ + phosphatidylinositol-3,5-bisphosphate  (cytosol)
   Genes: PIP5K1B or PIP5K1A or PIP5KL1 or PIP5K1C Closed in the default model.

61. MAR06580, EC 2.7.1.68
   ATP + PI pool → 1-phosphatidyl-1D-myo-inositol-5-phosphate + ADP + H+  (Golgi apparatus)
   Genes: PIP5K1B or PIP5K1A or PIP5KL1 or PIP5K1C
   Evidence: PMID 9211928, 10231032, 11493657, 10358929

62. MAR06584, EC 3.1.3.67
   1-phosphatidyl-1D-myo-inositol-5-phosphate + H2O → PI pool + Pi  (Golgi apparatus)
   Genes: TPTE2 or PTEN
   Evidence: PMID 7556092, 9367831

63. MAR06581, EC 2.7.1.68
   ATP + PI pool → 1-phosphatidyl-1D-myo-inositol-5-phosphate + ADP + H+  (endoplasmic reticulum)
   Genes: PIP5K1B or PIP5K1A or PIP5KL1 or PIP5K1C
   Evidence: PMID 9211928, 10231032, 11493657, 10358929

64. MAR06585, EC 3.1.3.67
   1-phosphatidyl-1D-myo-inositol-5-phosphate + H2O → PI pool + Pi  (endoplasmic reticulum)
   Genes: TPTE2 or PTEN
   Evidence: PMID 7556092, 9367831

65. MAR08799, EC 2.7.1.151
   1D-myo-inositol-1,3,4,5-tetrakisphosphate + ATP → 1D-myo-inositol-1,3,4,5,6-pentakisphosphate + ADP + H+  (nucleus)
   Genes: IPMK Closed in the default model.

66. MAR08803, EC 2.7.1.151
   1D-myo-inositol-1,4,5,6-tetrakisphosphate + ATP → 1D-myo-inositol-1,3,4,5,6-pentakisphosphate + ADP + H+  (nucleus)
   Genes: IPMK Closed in the default model.

67. MAR08804, EC 2.7.1.151
   ATP + D-myo-inositol-1,4,5-trisphosphate → 1D-myo-inositol-1,4,5,6-tetrakisphosphate + ADP + H+  (nucleus)
   Genes: IPMK Closed in the default model.

68. MAR08805, EC 2.7.1.151
   ATP + D-myo-inositol-1,4,5-trisphosphate → 1D-myo-inositol-1,3,4,5-tetrakisphosphate + ADP + H+  (nucleus)
   Genes: IPMK Closed in the default model.

69. MAR08807, EC 3.1.3.67
   H2O + phosphatidylinositol-3,4,5-trisphosphate → phosphatidylinositol-4,5-bisphosphate + Pi  (nucleus)
   Genes: PTEN

70. MAR08816
   ATP + phosphatidylinositol-4,5-bisphosphate → ADP + H+ + phosphatidylinositol-3,4,5-trisphosphate  (nucleus)
   Genes: PIK3CB or PIK3CG or PIK3CA or PIK3CD

71. MAR08808
   H2O + phosphatidylinositol-3,4,5-trisphosphate → 1-phosphatidyl-1D-myo-inositol-3,4-bisphosphate + Pi  (nucleus)
   Genes: INPPL1 or INPP5D

72. MAR08809
   1-phosphatidyl-1D-myo-inositol-3,4-bisphosphate + H2O → 1-phosphatidyl-1D-myo-inositol-4-phosphate + Pi  (nucleus)
   Genes: MTM1

73. MAR08819
   1-phosphatidyl-1D-myo-inositol-4-phosphate + ATP → 1-phosphatidyl-1D-myo-inositol-3,4-bisphosphate + ADP + H+  (nucleus)
   Genes: (PIK3C2A and PIK3C2B) or PIK3C2G

74. MAR08810
   1-phosphatidyl-1D-myo-inositol-3,4-bisphosphate + H2O → 1-phosphatidyl-1D-myo-inositol-3-phosphate + Pi  (nucleus)
   Genes: INPP4A or INPP4B

75. MAR08812
   1-phosphatidyl-1D-myo-inositol-3-phosphate + H2O → PI pool + Pi  (nucleus)
   Genes: MTM1

76. MAR08829
   ATP + PI pool → 1-phosphatidyl-1D-myo-inositol-3-phosphate + ADP + H+  (nucleus)
   Genes: PIK3C3

77. MAR08814
   1-phosphatidyl-1D-myo-inositol-3-phosphate + ATP → 1-phosphatidyl-1D-myo-inositol-3,4-bisphosphate + ADP + H+  (nucleus)
   Genes: PIP5K1B or PIP5K1A or PIP5KL1 or PIP5K1C Closed in the default model.

78. MAR08811
   1-phosphatidyl-1D-myo-inositol-3,4-bisphosphate + ATP → ADP + H+ + phosphatidylinositol-3,4,5-trisphosphate  (nucleus)
   Genes: PIP5K1B or PIP5K1A or PIP5KL1 or PIP5K1C Closed in the default model.

79. MAR08830
   ATP + PI pool → 1-phosphatidyl-1D-myo-inositol-4-phosphate + ADP + H+  (nucleus)
   Genes: PI4K2B or PI4KB or PI4K2A or PI4KA

80. MAR08820
   1-phosphatidyl-1D-myo-inositol-4-phosphate + H2O → PI pool + Pi  (nucleus) Closed in the default model.

81. MAR08831
   ATP + PI pool → 1-phosphatidyl-1D-myo-inositol-5-phosphate + ADP + H+  (nucleus)
   Genes: PIP5K1B or PIP5K1A or PIP5KL1 or PIP5K1C

82. MAR08826
   1-phosphatidyl-1D-myo-inositol-5-phosphate + ATP → ADP + H+ + phosphatidylinositol-4,5-bisphosphate  (nucleus)
   Genes: PIP4K2A or PIP4K2C or PIP4K2B

83. MAR08817
   H2O + phosphatidylinositol-4,5-bisphosphate → 1-phosphatidyl-1D-myo-inositol-4-phosphate + Pi  (nucleus)
   Genes: SYNJ2 or OCRL or INPP5E or SYNJ1 or INPP5B Closed in the default model.

84. MAR08821
   1-phosphatidyl-1D-myo-inositol-4-phosphate + ATP → ADP + H+ + phosphatidylinositol-4,5-bisphosphate  (nucleus)
   Genes: PIP5K1B or PIP5K1A or PIP5KL1 or PIP5K1C Closed in the default model.

85. MAR08818, EC 3.1.4.11
   H2O + phosphatidylinositol-4,5-bisphosphate → D-myo-inositol-1,4,5-trisphosphate + H+ + 1,2-diacylglycerol-LD-PI pool  (nucleus)
   Genes: PLCB4 or PLCD4 or PLCG1 or PLCB2 or PLCE1 or PLCZ1 or PLCB3 or PLCD3 or PLCB1 or PLCD1 or PLCG2 Closed in the default model.

86. MAR08823, EC 3.1.4.11
   1-phosphatidyl-1D-myo-inositol-4-phosphate + H2O → 1D-myo-inositol-1,4-bisphosphate + H+ + 1,2-diacylglycerol-LD-PI pool  (nucleus)
   Genes: PLCB1

87. MAR08833, EC 3.1.4.11
   H2O + PI pool → H+ + inositol-1-phosphate + 1,2-diacylglycerol-LD-PI pool  (nucleus)
   Genes: PLCB1

Genes: PLCB4, PLCH1, PLCD4, PLCL1, PLCG1, PLCB2, PLCE1, PLCZ1, PLCH2, PLCB3, PLCL2, PLCD3, PLCB1, PLCD1, PLCG2, PLCXD2, ISYNA1, MIOX, BPNT2, IMPA1, IMPA2, PIK3C3, MTMR12, MTM1, PIKFYVE, MTMR7, PHPT1, MTMR1, MTMR2, MTMR8, TNS2, NT5DC3, FIG4, PLPPR5, NT5C, SGPP1, CTDSPL2, PTPRQ, MTMR6, DUSP11, PTPDC1, PLPP7, SGPP2, MTMR14, INPPL1, PMPCA, INPP5F, ASB12, NT5M, PLPP6, SACM1L, MDP1, PI4K2B, PI4KB, PI4K2A, PI4KA, PIK3C2A, PIK3C2B, PIK3C2G, PIK3R5, INPP4A, INPP4B, TPTE2, PTEN, PIP5K1B, PIP5K1A, PIP5KL1, PIP5K1C, SYNJ2, OCRL, INPP5E, SYNJ1, INPP5B, PIP4P2, PIP4P1, PIP4K2A, PIP4K2C, PIP4K2B, PIK3CA, PIK3R1, PIK3CB, PIK3R2, PIK3CG, PIK3R3, HCST, PIK3CD, PIK3R6, INPP5A, INPP5K, INPP5J, INPP1, ITPKC, ITPKA, ITPKB, MINPP1, INPP5D, ITPK1, IPMK, IPPK, IP6K2, PPIP5K2, IP6K3, PPIP5K1, IP6K1, NUDT10, NUDT4, NUDT11, NUDT3

Subsystem: Inositol phosphate metabolism